UBIQUINONE AND OTHER TERPENOID-QUINONE SYNTHESIS in an organism or community that the file does not name
Subsystem of reduced_model_S24 (LewisLabUCSD/iCHO3K), a genome-scale metabolic model of an organism or community that the file does not name. It holds 19 reactions and 7 genes.

1. Sulfide:quinone oxidoreductase, mitochondrial (SQOR2m)
   2 proton + ubiquinone-10 + reduced glutathione + hydrosulfide -> ubiquinol-10 + s-sulfanylglutathione  (mitochondrion)
   Genes: Sqor

2. Sulfide:quinone oxidoreductase, mitochondrial (SQORm)
   ubiquinone-10 + hydrosulfide + hydrogen cyanide -> ubiquinol-10 + thiocyanate  (mitochondrion)
   Genes: Sqor

3. 3,4 Hydroxyphenyl lactate formation (34HPLFM), EC 1.1.1.222, 1.1.1.237
   proton + nicotinamide adenine dinucleotide - reduced + 3-(4-hydroxyphenyl)pyruvate -> nicotinamide adenine dinucleotide + 3 4 hydroxyphenyl lactate c9h9o4  (mitochondrion)
   Genes: Mdh2

4. 4-hydroxycinnamate formation (T4HCINNMFM), EC 4.2.1.-
   3 4 hydroxyphenyl lactate c9h9o4 -> h2o + 4-Coumarate  (mitochondrion)

5. p-coumaroyl-CoA formation (COUCOAFm), EC 6.2.1.12
   coenzyme a + atp c10h12n5o13p3 + 4-Coumarate -> amp c10h12n5o7p + diphosphate + p coumaroyl coa c30h38n7o18p3s1  (mitochondrion)

6. 4-hydroxybenzoyl-CoA formation (4HBZCOAFm)
   h2o + coenzyme a + nicotinamide adenine dinucleotide + p coumaroyl coa c30h38n7o18p3s1 -> acetyl-coa + proton + nicotinamide adenine dinucleotide - reduced + 4 hydroxybenoyl coa c28h36n7o18p3s  (mitochondrion)

7. 4-hydroxybenzoate formation (4HBZFm), EC 3.1.2.23
   h2o + 4 hydroxybenoyl coa c28h36n7o18p3s -> coenzyme a + proton + 4-hydroxybenzoate  (mitochondrion)

8. Hydroxybenzoate Decaprenyltransferase (HBZOPT10m), EC 2.5.1.39
   all trans decaprenyl diphosphate + 4-hydroxybenzoate -> diphosphate + 3-decaprenyl-4-hydroxybenzoate  (mitochondrion)
   Genes: Coq2

9. Hydroxylation of 3-Decaprenyl-4-hydroxybenzoate (NADPH) (3DPHBH2)
   proton + o2 + nicotinamide adenine dinucleotide phosphate - reduced + 3-decaprenyl-4-hydroxybenzoate -> h2o + nicotinamide adenine dinucleotide phosphate + 3-decaprenyl-4,5-dihdydroxybenzoate  (mitochondrion)
   Genes: Coq6

10. dihydroxydecaprenylbenzoate methyltransferase (DHDPBMTm)
   s-adenosyl-l-methionine + 3-decaprenyl-4,5-dihdydroxybenzoate -> proton + s-adenosyl-l-homocysteine + 3-decaprenyl-4-hydroxy-5-methoxybenzoate  (mitochondrion)
   Genes: Coq3

11. 3-Decaprenyl-4-hydroxy-5-methoxybenzoate decarboxylation (DPHMBDCm), EC 4.1.1
   proton + 3-decaprenyl-4-hydroxy-5-methoxybenzoate -> co2 + 2-decaprenyl-6-methoxyphenol  (mitochondrion)

12. Ubiquinone biosynthesis monooxgenase COQ6 (COQ6m)
   o2 + 2-decaprenyl-6-methoxyphenol -> h2o + 2-decaprenyl-6-methoxy-1,4-benzoquinone  (mitochondrion)
   Genes: Coq6

13. Ubiquinone biosynthesis methyltransferase COQ5 (COQ5m)
   s-adenosyl-l-methionine + 2-decaprenyl-6-methoxy-1,4-benzoquinone -> proton + s-adenosyl-l-homocysteine + 2-decaprenyl-3-methyl-6-methoxy-1,4-benzoquinone  (mitochondrion)
   Genes: Coq5

14. Ubiquinone biosynthesis COQ7 (COQ7m)
   proton + o2 + nicotinamide adenine dinucleotide phosphate - reduced + 2-decaprenyl-3-methyl-6-methoxy-1,4-benzoquinone -> h2o + nicotinamide adenine dinucleotide phosphate + 2-decaprenyl-3-methyl-5-hydroxy-6-methoxy-1,4-benzoquinone  (mitochondrion)
   Genes: Coq7

15. methyltransferase COQ3 (COQ3m)
   s-adenosyl-l-methionine + 2-decaprenyl-3-methyl-5-hydroxy-6-methoxy-1,4-benzoquinone -> proton + ubiquinone-10 + s-adenosyl-l-homocysteine  (mitochondrion)
   Genes: Coq3

16. HMR 6907 (HMR_6907)
   3 proton + o2 + nicotinamide adenine dinucleotide phosphate - reduced + 2-decaprenyl-6-methoxyphenol -> h2o + nicotinamide adenine dinucleotide phosphate + 2-methoxy-6-all trans-decaprenyl-2-methoxy-1,4-benzoquinol  (mitochondrion)
   Genes: Coq6

17. 2-Methoxy-6-Polyprenyl-1, 4-Benzoquinol Methylase (HMR_6908)
   s-adenosyl-l-methionine + 2-methoxy-6-all trans-decaprenyl-2-methoxy-1,4-benzoquinol -> proton + s-adenosyl-l-homocysteine + 6-methoxy-3-methyl-2-all-trans-decaprenyl-1,4-benzoquinol  (mitochondrion)
   Genes: Coq5

18. HMR 6909 (HMR_6909)
   proton + o2 + nicotinamide adenine dinucleotide phosphate - reduced + 6-methoxy-3-methyl-2-all-trans-decaprenyl-1,4-benzoquinol -> h2o + nicotinamide adenine dinucleotide phosphate + 3-demethylubiquinol-10  (mitochondrion)
   Genes: Coq7

19. 3-Demethylubiquinol 3-O-Methyltransferase (HMR_6910)
   s-adenosyl-l-methionine + 3-demethylubiquinol-10 -> 3 proton + ubiquinol-10 + s-adenosyl-l-homocysteine  (mitochondrion)
   Genes: Coq3